Pseudomonas_aeruginosa_RSW15_SEED_model (liaochen1988/Source_code_for_Pseudomonas_Metabolomics_Paper): Glutathione metabolism
Organism: Pseudomonas aeruginosa
7 reactions and 16 genes.
The model file names no subsystems; reactions are grouped by the subsystem or pathway that their identifiers have in BiGG, VMH, KEGG or MetaCyc, so a group may be only a fragment of its pathway.

- ATP + Glycine + gamma-Glutamylcysteine -> ADP + Phosphate + GSH + H+ in the cytosol_0. gamma-L-Glutamyl-L-cysteine:glycine ligase (ADP-forming) (EC 6.3.2.3), encoded by fig|287.6645.peg.470.
- H2O2 + 2 GSH -> 2 H2O + Oxidized glutathione in the cytosol_0. Glutathione:hydrogen-peroxide oxidoreductase (EC 1.11.1.9), encoded by (fig|287.6645.peg.2331 or fig|287.6645.peg.4833 or fig|287.6645.peg.4364) or (fig|287.6645.peg.4833 or fig|287.6645.peg.2331 or fig|287.6645.peg.4364).
- NADP + 2 GSH <-> NADPH + H+ + Oxidized glutathione in the cytosol_0. glutathione:NADP+ oxidoreductase (EC 1.6.4.2, 1.8.1.7), encoded by fig|287.6645.peg.3586.
- 2 GSH + H2S2O3 <-> H+ + Sulfite + Oxidized glutathione + H2S in the cytosol_0. Thiosulfate:thiol sulfurtransferase (EC 2.8.1.3), encoded by fig|287.6645.peg.2190 or fig|287.6645.peg.3546.
- H2O + GSH <-> L-Glutamate + Cys-Gly in the cytosol_0. glutathione gamma glutamylaminopeptidase (EC 2.3.2.2, 3.4.19.13), encoded by fig|287.6645.peg.180 or fig|287.6645.peg.422 or fig|287.6645.peg.4309.
- ATP + L-Glutamate + L-Cysteine -> ADP + Phosphate + H+ + gamma-Glutamylcysteine in the cytosol_0. L-Glutamate:L-cysteine gamma-ligase (ADP-forming) (EC 6.3.2.2), encoded by fig|287.6645.peg.6116.
- H2O + Cys-Gly <-> Glycine + L-Cysteine in the cytosol_0. L cysteinylglycine dipeptidase (EC 3.4.11.1, 3.4.11.2, 3.4.11.23), encoded by (fig|287.6645.peg.1424 or fig|287.6645.peg.1768 or fig|287.6645.peg.2561) or fig|287.6645.peg.1217 or fig|287.6645.peg.2013.

Genes: fig|287.6645.peg.470, fig|287.6645.peg.6116, fig|287.6645.peg.1424, fig|287.6645.peg.1768, fig|287.6645.peg.2561, fig|287.6645.peg.1217, fig|287.6645.peg.2013, fig|287.6645.peg.2331, fig|287.6645.peg.4833, fig|287.6645.peg.4364, fig|287.6645.peg.180, fig|287.6645.peg.422, fig|287.6645.peg.4309, fig|287.6645.peg.3586, fig|287.6645.peg.2190, fig|287.6645.peg.3546